One subsystem of Path2Models BMID000000141712, a genome-scale metabolic model of Enterococcus faecium (strain Aus0004): 27 reactions and 20 genes.
The model assigns no subsystems; reactions are grouped by the KEGG pathway of their KEGG reaction, so a group may be only a fragment of its pathway. Arrows are two-way because the pipeline did not curate directions.

1. alpha-D-Glucose 1-phosphate 1,6-phosphomutase, EC 5.4.2.10, 5.4.2.2, 5.4.2.5, 5.4.2.6, 5.4.2.8
   alpha-D-glucose 6-phosphate(2-) <=> alpha-D-glucose 1-phosphate(2-)  (intracellular)
   Genes: EFAU004_02002

2. UTP:alpha-D-glucose-1-phosphate uridylyltransferase, EC 2.7.7.9
   H(+) + diphosphate(3-) + UDP-D-glucose(2-) <=> H(+) + UTP (3-) + alpha-D-glucose 1-phosphate(2-)  (intracellular)
   Genes: EFAU004_02021

3. UDP-glucose:alpha-D-galactose-1-phosphate uridylyltransferase, EC 2.7.7.12
   alpha-D-galactose 1-phosphate(2-) + UDP-D-glucose(2-) <=> alpha-D-glucose 1-phosphate(2-) + UDP-alpha-D-galactose  (intracellular)
   Genes: EFAU004_01743

4. UDP-glucose 4-epimerase, EC 5.1.3.2
   UDP-D-glucose(2-) <=> UDP-alpha-D-galactose  (intracellular)
   Genes: EFAU004_01365 or EFAU004_01744

5. UTP:alpha-D-galactose-1-phosphate uridylyltransferase, EC 2.7.7.10
   H(+) + diphosphate(3-) + UDP-alpha-D-galactose <=> H(+) + UTP (3-) + alpha-D-galactose 1-phosphate(2-)  (intracellular)
   Genes: EFAU004_01743

6. ATP:D-galactose 1-phosphotransferase, EC 2.7.1.6
   H(+) + alpha-D-galactose 1-phosphate(2-) + ADP <=> ATP + D-galactopyranose  (intracellular)
   Genes: EFAU004_00481

7. R03634, EC 3.2.1.22
   raffinose + D-galactopyranose <=> stachyose + H2O  (intracellular)
   Genes: EFAU004_01585

8. Stachyose fructohydrolase, EC 3.2.1.26
   stachyose + H2O <=> beta-D-fructofuranose + manninotriose  (intracellular)
   Genes: EFAU004_01829 or EFAU004_01838

9. R05549, EC 3.2.1.22
   melibiose + D-galactopyranose <=> manninotriose + H2O  (intracellular)
   Genes: EFAU004_01585

10. sucrose glucohydrolase, EC 3.2.1.10, 3.2.1.20, 3.2.1.26, 3.2.1.48
   sucrose + H2O <=> beta-D-fructofuranose + D-glucopyranose  (intracellular)
   Genes: EFAU004_00916

11. Raffinose fructohydrolase, EC 3.2.1.26
   H2O + raffinose <=> melibiose + beta-D-fructofuranose  (intracellular)
   Genes: EFAU004_01829 or EFAU004_01838

12. melibiose galactohydrolase, EC 3.2.1.20, 3.2.1.22
   melibiose + H2O <=> D-glucopyranose + D-galactopyranose  (intracellular)
   Genes: EFAU004_01585

13. Raffinose galactohydrolase, EC 3.2.1.22
   H2O + raffinose <=> sucrose + D-galactopyranose  (intracellular)
   Genes: EFAU004_01585

14. Galactosylglycerol galactohydrolase, EC 3.2.1.22
   H2O + 3-beta-D-galactosyl-sn-glycerol <=> alditol + D-galactopyranose  (intracellular)
   Genes: EFAU004_01585

15. Epimelibiose galactohydrolase, EC 3.2.1.22
   H2O + Epimelibiose <=> D-mannopyranose + D-galactopyranose  (intracellular)
   Genes: EFAU004_01585

16. Melibiitol galactohydrolase, EC 3.2.1.22
   H2O + 1-O-β-D-glucopyranosyl-D-mannitol <=> D-glucitol + D-galactopyranose  (intracellular)
   Genes: EFAU004_01585

17. 3-O-alpha-D-Galactosyl-1D-myo-inositol galactohydrolase, EC 3.2.1.22
   H2O + alpha-D-galactosyl-(1->3)-1D-myo-inositol <=> myo-inositol + D-galactopyranose  (intracellular)
   Genes: EFAU004_01585

18. UTP:D-Tagatose 6-phosphate 1-phosphotransferase, EC 2.7.1.11
   2 H(+) + D-tagatose 1,6-bisphosphate + UDP <=> UTP (3-) + D-tagatofuranose 6-phosphate(2-)  (intracellular)
   Genes: EFAU004_01292 or EFAU004_01946

19. ATP:D-tagatose-6-phosphate 1-phosphotransferase, EC 2.7.1.11, 2.7.1.144, 2.7.1.145, 2.7.1.56
   H(+) + D-tagatose 1,6-bisphosphate + ADP <=> ATP + D-tagatofuranose 6-phosphate(2-)  (intracellular)
   Genes: EFAU004_01946 or EFAU004_01292

20. CTP:D-Tagatose 6-phosphate 1-phosphotransferase, EC 2.7.1.11
   2 H(+) + D-tagatose 1,6-bisphosphate + CDP <=> CTP(3-) + D-tagatofuranose 6-phosphate(2-)  (intracellular)
   Genes: EFAU004_01292 or EFAU004_01946

21. ITP:D-Tagatose 6-phosphate 1-phosphotransferase, EC 2.7.1.11
   2 H(+) + D-tagatose 1,6-bisphosphate + IDP <=> ITP(3-) + D-tagatofuranose 6-phosphate(2-)  (intracellular)
   Genes: EFAU004_01292 or EFAU004_01946

22. ATP:alpha-D-glucose 6-phosphotransferase, EC 2.7.1.1, 2.7.1.2
   H(+) + alpha-D-glucose 6-phosphate(2-) + ADP <=> ATP + alpha-D-glucose  (intracellular)
   Genes: EFAU004_01749

23. alpha-D-Glucose 6-phosphate phosphohydrolase, EC 3.1.3.9
   H2O + alpha-D-glucose 6-phosphate(2-) <=> phosphate + alpha-D-glucose  (intracellular)
   Genes: EFAU004_01749

24. Protein-N(pai)-phosphohistidine:sugar N(pai)-phosphotransferase, EC 2.7.1.69
   2 H(+) + galactitol 1-phosphate + Protein histidine <=> galactitol + Protein N(pi)-phospho-L-histidine  (intracellular)
   Genes: EFAU004_01257 or EFAU004_01258

25. Protein-N(pai)-phosphohistidine:sugar N(pai)-phosphotransferase, EC 2.7.1.69
   2 H(+) + lactose 6-phosphate + Protein histidine <=> lactose + Protein N(pi)-phospho-L-histidine  (intracellular)
   Genes: EFAU004_00040 or EFAU004_00041

26. D-tagatose 1,6-bisphosphate D-glyceraldehyde-3-phosphate-lyase (glycerone-phosphate-forming), EC 4.1.2.40
   D-tagatose 1,6-bisphosphate <=> D-glyceraldehyde 3-phosphate + glycerone phosphate  (intracellular)
   Genes: EFAU004_01947 or EFAU004_01950

27. Lactose 6-phosphate 6-phosphogalactohydrolase, EC 3.2.1.85
   H2O + lactose 6-phosphate <=> beta-D-glucose + D-galactose 6-phosphate  (intracellular)
   Genes: EFAU004_00039

Subsystem: Galactose metabolism